KBase model GCF_000143085.1, a genome-scale metabolic model of Nitrosococcus watsonii C-113: subsystems with one or two reactions
The model file names no subsystems; reactions are grouped by the subsystem or pathway that their identifiers have in BiGG, VMH, KEGG or MetaCyc, so a group may be only a fragment of its pathway.

Cysteine Metabolism
1. Sulfate adenyltransferase
   H2O + ATP + GTP + Sulfate <-> Phosphate + PPi + GDP + H+ + APS  (cytosol)
   Genes: NWAT_RS10400 and NWAT_RS10405
2. O3-acetyl-L-serine:thiosulfate 2-amino-2-carboxyethyltransferase (reducing, L-cysteine-forming), EC 2.5.1.47, 2.5.1.49
   H2S2O3 + O-Acetyl-L-serine + trdrd -> Acetate + H+ + Sulfite + L-Cysteine + trdox  (cytosol)
   Genes: NWAT_RS11345 and NWAT_RS02525

glycerol-3-phosphate to cytochrome bo oxidase electron transfer
1. sn-glycerol 3-phosphate:ubiquinone-8 oxidoreductase, EC 1.1.5.3, 1.1.99.5
   Glycerol-3-phosphate + Ubiquinone-8 -> Glycerone-phosphate + Ubiquinol-8  (cytosol)
   Genes: NWAT_RS13545
2. anaerobic glycerol-3-phosphate dehydrogenase, EC 1.1.5.3, 1.1.99.5
   Glycerol-3-phosphate + 2-Demethylmenaquinone 8 -> Glycerone-phosphate + 2-Demethylmenaquinol 8  (cytosol)
   Genes: NWAT_RS13545

superpathway of (Kdo)2-lipid A biosynthesis
1. D-arabinose-5-phosphate aldose-ketose-isomerase, EC 5.3.1.13
   D-Arabinose5-phosphate <-> D-Ribulose5-phosphate  (cytosol)
   Genes: NWAT_RS01480

(aminomethyl)phosphonate degradation
1. diphosphate phosphohydrolase, EC 3.6.1.1
   H2O + PPi -> 2 Phosphate + H+  (cytosol)
   Genes: NWAT_RS09260

Nitrogen metabolism
1. nitrous-oxide:NAD+ oxidoreductase, EC 1.7.1.14
   NADH + H+ + 2 NO <-> H2O + NAD + Nitrous oxide  (cytosol)
   Genes: NWAT_RS06245 or NWAT_RS06250
2. carbonate hydro-lyase (carbon-dioxide-forming), EC 4.2.1.1
   H+ + H2CO3 <-> H2O + CO2  (cytosol)
   Genes: NWAT_RS05985

Taurine and hypotaurine metabolism
1. ATP:acetate phosphotransferase, EC 2.7.2.1, 2.7.2.15
   ATP + Acetate <-> ADP + Acetylphosphate  (cytosol)
   Genes: NWAT_RS13650

Transport, Vacuolar
1. H2Ot5
   H2O [cytosol] -> H2O [extracellular space]
2. GLUt2
   L-Glutamate [extracellular space] + H+ [extracellular space] <-> L-Glutamate [cytosol] + H+ [cytosol]
   Genes: NWAT_RS06625

Purine and Pyrimidine Biosynthesis
1. dihydroorotic acid (menaquinone-8), EC 1.3.3.1
   S-Dihydroorotate + Menaquinone 8 -> Orotate + Menaquinol 8  (cytosol)
   Genes: NWAT_RS01310 and NWAT_RS13325

Cyanoamino acid metabolism
1. (5-Glutamyl)-peptide:amino-acid 5-glutamyltransferase, EC 2.3.2.2
   L-Glutamate + L-3-Cyanoalanine <-> H2O + gamma-Glutamyl-beta-cyanoalanine  (cytosol)
   Genes: NWAT_RS11475

Teichoic acid biosynthesis
1. trans-hexaprenyltranstransferase, EC 2.5.1.-, 2.5.1.30
   Isopentenyldiphosphate + all-trans-Hexaprenyl diphosphate -> PPi + H+ + all-trans-Heptaprenyl diphosphate  (cytosol)
   Genes: NWAT_RS14970

superpathway of phospholipid biosynthesis I (bacteria)
1. acyl-CoA:sn-glycerol-3-phosphate 1-O-acyltransferase, EC 2.3.1.15
   Glycerol-3-phosphate + strcoa -> CoA + 1-octadecanoyl-sn-glycerol 3-phosphate  (cytosol)
   Genes: NWAT_RS00195 and NWAT_RS07210

Peptidoglycan Metabolism
1. Undecaprenyl-diphospho-N-acetylmuramoyl-(N-acetylglucosamine)-, EC 6.3.1.2
   ATP + NH3 + Undecaprenyl-diphospho-N-acetylmuramoyl-(N-acetylglucosamine)-L-alanyl-D-glutamyl-L-lysyl-D-alanyl-D-alanine -> ADP + Phosphate + H+ + Undecaprenyl-diphospho-N-acetylmuramoyl-(N-acetylglucosamine)-L-alanyl-D-glutaminyl-L-lysyl-D-alanyl-D-alanine  (cytosol)
   Genes: NWAT_RS02285

Aminobenzoate degradation
1. Acylamide aminohydrolase, EC 3.5.1.4
   H2O + Benzamide -> NH3 + Benzoate  (cytosol)
   Genes: NWAT_RS01550 and NWAT_RS03355

Pentose and glucuronate interconversions
1. UTP:alpha-D-glucose-1-phosphate uridylyltransferase, EC 2.7.7.9
   UTP + Glucose-1-phosphate <-> PPi + UDP-glucose  (cytosol)
   Genes: NWAT_RS10355

Galactose metabolism
1. ATP:D-tagatose-6-phosphate 1-phosphotransferase, EC 2.7.1.11, 2.7.1.144, 2.7.1.56
   ATP + D-Tagatose 6-phosphate <-> ADP + H+ + D-Tagatose 1,6-biphosphate  (cytosol)
   Genes: NWAT_RS01180
2. UDPglucose 4-epimerase, EC 5.1.3.2
   UDP-glucose <-> UDP-galactose  (cytosol)
   Genes: NWAT_RS13855 and NWAT_RS10735 and NWAT_RS04530

superoxide radicals degradation
1. Superoxide:superoxide oxidoreductase, EC 1.15.1.1
   2 H+ + 2 O2- -> O2 + H2O2  (cytosol)
   Genes: NWAT_RS03460

superpathway of chorismate metabolism
1. GTP 7,8-8,9-dihydrolase, EC 3.5.4.16
   H2O + GTP -> Formate + H+ + 7,8-Dihydroneopterin 3'-triphosphate  (cytosol)
   Genes: NWAT_RS08280 or NWAT_RS05225
2. 1,4-dihydroxy-2-naphthoate octaprenyltransferase, EC 2.5.1.74
   1-4-Dihydroxy-2-naphthoate + Farnesylfarnesylgeraniol -> CO2 + PPi + 2-Demethylmenaquinol 8  (cytosol)

Citric Acid Cycle
1. fumarate reductase, EC 1.3.99.1
   Fumarate + Menaquinol 8 <-> Succinate + Menaquinone 8  (cytosol)
   Genes: NWAT_RS03245 or (NWAT_RS03235 and NWAT_RS03240) or (NWAT_RS03250 and NWAT_RS03245)
2. fumarate reductase, EC 1.3.99.1
   Fumarate + 2-Demethylmenaquinol 8 <-> Succinate + 2-Demethylmenaquinone 8  (cytosol)
   Genes: NWAT_RS03245 or (NWAT_RS03235 and NWAT_RS03240) or (NWAT_RS03250 and NWAT_RS03245)

Oxidoreduction of electron transfer metabolites
1. NADH dehydrogenase (ubiquinone-8 & 3.5 protons), EC 1.6.5.3
   NADH [cytosol] + 4.5 H+ [cytosol] + Ubiquinone-8 [cytosol] <-> NAD [cytosol] + 3.5 H+ [extracellular space] + Ubiquinol-8 [cytosol]
   Genes: NWAT_RS09375 and NWAT_RS09370 and NWAT_RS09365 and NWAT_RS09325 and NWAT_RS09345 and NWAT_RS05755 and NWAT_RS02770 and NWAT_RS12820 and NWAT_RS02765 and NWAT_RS12800 and NWAT_RS09320 and NWAT_RS02790 and NWAT_RS05615 and NWAT_RS12840 and NWAT_RS09335 and NWAT_RS12835 and NWAT_RS09330 and NWAT_RS05605 and NWAT_RS05595 and NWAT_RS02755 and NWAT_RS02810 and NWAT_RS02775 and NWAT_RS09350 and NWAT_RS02760 and NWAT_RS12830 and NWAT_RS02750 and NWAT_RS12805 and NWAT_RS09315 and NWAT_RS02805 and NWAT_RS02795 and NWAT_RS09355 and NWAT_RS09340 and NWAT_RS02745 and NWAT_RS09360 and NWAT_RS05600 and NWAT_RS02780 and NWAT_RS02800 and NWAT_RS02785

rubber biosynthesis
1. Farnesyl diphosphate:Isopentenyl diphosphate farnesyl cistransferase, EC 2.5.1.-
   Isopentenyldiphosphate + Farnesyldiphosphate -> PPi + H+ + trans,trans,cis-Geranylgeranyl diphosphate  (cytosol)
   Genes: NWAT_RS11270

Lipid A-core biosynthesis (E. coli K-12)
1. heptosyltransferase I (LPS core synthesis), EC 2.4.-.-
   3 H+ + kdo2-lipid a + ADP-L-glycero-D-manno-heptose -> ADP + heptosyl-kdo2-lipidA  (cytosol)
2. heptosyltransferase II (LPS core synthesis), EC 2.-.-.-
   ADP-L-glycero-D-manno-heptose + heptosyl-kdo2-lipidA <-> ADP + heptosyl-heptosyl-kdo2-lipidA  (cytosol)
   Genes: NWAT_RS12260 and NWAT_RS02910

Lipids
1. acyl-CoA dehydrogenase (hexadecanoyl-CoA)
   NADH + H+ + (2E)-Hexadecenoyl-CoA -> NAD + Palmitoyl-CoA  (cytosol)
   Genes: NWAT_RS06805

D-Glutamine and D-glutamate metabolism
1. UDP-N-acetylmuramate:L-alanine ligase (ADP-forming), EC 6.3.2.8
   ATP + L-Alanine + UDP-MurNAc -> ADP + Phosphate + H+ + UDP-N-acetylmuramoyl-L-alanine  (cytosol)
   Genes: NWAT_RS01110
2. UDP-N-acetylmuramoyl-L-alanine:D-glutamate ligase(ADP-forming), EC 6.3.2.9
   ATP + D-Glutamate + UDP-N-acetylmuramoyl-L-alanine -> ADP + Phosphate + H+ + UDP-N-acetylmuramoyl-L-alanyl-D-glutamate  (cytosol)
   Genes: NWAT_RS01095

heterolactic fermentation
1. rxn11040, EC 1.1.1.343, 1.1.1.44
   NAD + 6-Phospho-D-gluconate <-> NADH + CO2 + D-Ribulose5-phosphate  (cytosol)
   Genes: NWAT_RS05115

ATP biosynthesis
1. F(1)-ATPase, EC 3.6.3.14, 7.1.2.2
   ADP [cytosol] + Phosphate [cytosol] + 4 H+ [extracellular space] <-> H2O [cytosol] + ATP [cytosol] + 3 H+ [cytosol]
   Genes: NWAT_RS15190 and NWAT_RS15230 and NWAT_RS15200 and NWAT_RS15205 and NWAT_RS15210 and NWAT_RS15195

adenosylcobalamin biosynthesis II (aerobic)
1. S-adenosyl-L-methionine:uroporphyrinogen-III C-methyltransferase, EC 2.1.1.107
   S-Adenosyl-L-methionine + UroporphyrinogenIII <-> S-Adenosyl-homocysteine + H+ + Precorrin 1  (cytosol)
   Genes: NWAT_RS11020
2. S-adenosyl-L-methionine:precorrin-1 C-methyltransferase, EC 2.1.1.107
   S-Adenosyl-L-methionine + Precorrin 1 <-> S-Adenosyl-homocysteine + Precorrin 2  (cytosol)
   Genes: NWAT_RS11020

Transport, extracellular
1. L-lactate reversible transport via proton symport
   H+ [extracellular space] + L-Lactate [extracellular space] <-> H+ [cytosol] + L-Lactate [cytosol]
   Genes: NWAT_RS06520 and NWAT_RS07675
2. calcium transport in/out via proton antiporter, EC 2.A.19.-.-
   Ca2+ [extracellular space] + H+ [cytosol] -> Ca2+ [cytosol] + H+ [extracellular space]

Butanoate metabolism
1. Acetoacetate:CoA ligase (AMP-forming), EC 6.2.1.16
   ATP + CoA + Acetoacetate -> PPi + AMP + H+ + Acetoacetyl-CoA  (cytosol)
   Genes: NWAT_RS08585 and NWAT_RS11205

superpathway of methylglyoxal degradation
1. D-lactate dehydrogenase, EC 1.1.-.-, 1.1.2.4, 1.1.5.-
   D-Lactate + Ubiquinone-8 -> Pyruvate + Ubiquinol-8  (cytosol)
   Genes: NWAT_RS13380 and NWAT_RS03935

ophiobolin F biosynthesis
1. geranylgeranyl-diphosphate:isopentenyl-diphosphate transtransferase, EC 2.5.1.81
   Isopentenyldiphosphate + Geranylgeranyl diphosphate -> PPi + H+ + pendp  (cytosol)
   Genes: NWAT_RS14970

enterobacterial common antigen biosynthesis
1. UDP-N-acetyl-D-glucosamine:undecaprenyl-phosphate N-acetyl-D-glucosamine phosphotransferase, EC 2.7.8.33
   UDP-N-acetylglucosamine + Undecaprenylphosphate <-> UMP + Undecaprenyl diphospho N-acetyl-glucosamine  (cytosol)
   Genes: NWAT_RS03220

aerobic respiration I (cytochrome c)
1. fumarate reductase complex (i.e. FRD, involved in anaerobic respiration, repressed in aerobic respiration), EC 1.3.5.1, 1.3.99.1
   Succinate + Ubiquinone-8 <-> Fumarate + Ubiquinol-8  (cytosol)
   Genes: NWAT_RS03245 or (NWAT_RS03235 and NWAT_RS03240) or (NWAT_RS03250 and NWAT_RS03245)

Quinone Biosynthesis
1. PPTT, EC 2.5.1.-, 2.5.1.33
   Isopentenyldiphosphate + pendp -> PPi + H+ + all-trans-Hexaprenyl diphosphate  (cytosol)
   Genes: NWAT_RS14970

Glycerolipid metabolism
1. ATP:glycerol 3-phosphotransferase, EC 2.7.1.30
   ATP + Glycerol <-> ADP + H+ + Glycerol-3-phosphate  (cytosol)
   Genes: NWAT_RS13540
2. D-Glyceraldehyde:NAD+ oxidoreductase, EC 1.2.1.3
   H2O + NAD + D-Glyceraldehyde -> NADH + 2 H+ + Glycerate  (cytosol)
   Genes: NWAT_RS06230 and NWAT_RS07120 and NWAT_RS02520 and NWAT_RS14555

pyruvate fermentation to hexanol (engineered)
1. trans-2-hexenoyl-CoA  reductase (NAD+), EC 1.3.1.44
   NADH + H+ + (2E)-Hexenoyl-CoA -> NAD + Hexanoyl-CoA  (cytosol)
   Genes: NWAT_RS06805

Phosphonate and phosphinate metabolism
1. (2-Aminoethyl)phosphonate:pyruvate aminotransferase, EC 2.6.1.37
   Pyruvate + Ciliatine <-> L-Alanine + Phosphonoacetaldehyde  (cytosol)
   Genes: NWAT_RS05900

long-chain fatty acid activation
1. acyl-coenzyme A ligase, EC 6.2.1.3
   ATP + CoA + ocdca -> PPi + AMP + H+ + strcoa  (cytosol)
   Genes: NWAT_RS08585 and NWAT_RS11205
2. acyl-coenzyme A ligase, EC 6.2.1.3
   ATP + CoA + Myristic acid -> PPi + AMP + H+ + Myristoyl-CoA  (cytosol)
   Genes: NWAT_RS08585 and NWAT_RS11205

Valine, leucine, and isoleucine metabolism
1. 3-Hydroxy-2-methylpropanoate:NAD+ oxidoreductase, EC 1.1.1.31
   NAD + 3-Hydroxyisobutyrate <-> NADH + H+ + 3-Oxo-2-methylpropanoate  (cytosol)
   Genes: NWAT_RS11200 and NWAT_RS06815
2. 3-isopropylmalate dehydrogenase
   NAD + 2-Isopropylmalate -> NADH + CO2 + 4MOP  (cytosol)

Carbon fixation pathways in prokaryotes
1. Succinate:(acceptor) oxidoreductase, EC 1.3.99.1
   Fumarate + FADH2 -> FAD + Succinate + H+  (cytosol)
   Genes: NWAT_RS03235 or NWAT_RS03240 or (NWAT_RS03250 and NWAT_RS03245)

superpathway of cytosolic glycolysis (plants), pyruvate dehydrogenase and TCA cycle
1. 2-Oxoglutarate dehydrogenase complex, EC 1.2.1.M9, 1.2.4.2, 1.8.1.4
   NAD + CoA + 2-Oxoglutarate <-> NADH + CO2 + Succinyl-CoA  (cytosol)
   Genes: NWAT_RS00455 or NWAT_RS00465 or NWAT_RS00460

Channel-type facilitator
1. potassium transport out via proton antiport, EC 2.A.37.-.-
   H+ [extracellular space] + K+ [cytosol] <-> H+ [cytosol] + K+ [extracellular space]
   Genes: (NWAT_RS15655 and NWAT_RS15650 and NWAT_RS01680 and NWAT_RS09975 and NWAT_RS07360) or NWAT_RS14935

Styrene degradation
1. AMID5, EC 3.5.1.4
   H2O + Acrylamide -> NH3 + Acrylate  (cytosol)
   Genes: NWAT_RS01550 and NWAT_RS03355

trehalose biosynthesis I
1. UDPglucose:D-glucose-6-phosphate 1-alpha-D-glucosyltransferase, EC 2.4.1.15
   UDP-glucose + D-glucose-6-phosphate <-> UDP + Trehalose 6-phosphate  (cytosol)
   Genes: NWAT_RS13660

Nucleotide Metabolism
1. adenylate kinase (Inorganic triphosphate)
   AMP + Triphosphate <-> ADP + PPi  (cytosol)
   Genes: NWAT_RS01175

arsenic detoxification (mammals)
1. arsenite transporter via uniport
   Arsenite [cytosol] <-> Arsenite [extracellular space]
   Genes: NWAT_RS06490

superpathway of histidine, purine, and pyrimidine biosynthesis
1. (S)-dihydroorotate:quinone oxidoreductase, EC 1.3.3.1, 1.3.5.2
   S-Dihydroorotate + Ubiquinone-8 -> Orotate + Ubiquinol-8  (cytosol)
   Genes: NWAT_RS01310 and NWAT_RS13325

Transport, Outer Membrane Porin
1. Potassium uptake, EC 1.A.1.-.-
   K+ [extracellular space] <-> K+ [cytosol]
   Genes: NWAT_RS04610 and NWAT_RS12165

Tryptophan metabolism
1. Indole-3-acetamide amidohydrolase, EC 3.5.1.4
   H2O + Indole-3-acetamide -> NH3 + Indoleacetate  (cytosol)
   Genes: NWAT_RS01550 and NWAT_RS03355

Respiration
1. Ferredoxin:NADP+ oxidoreductase, EC 1.18.1.2
   NADP + H+ + Reducedferredoxin <-> NADPH + Oxidizedferredoxin  (cytosol)
   Genes: NWAT_RS11145

sedoheptulose bisphosphate bypass
1. ATP:Sedoheptulose 7-phosphate 1-phosphotransferase, EC 2.7.1.11
   ATP + Sedoheptulose7-phosphate <-> ADP + H+ + Sedoheptulose 1,7-bisphosphate  (cytosol)
   Genes: NWAT_RS01180

pentose phosphate pathway (oxidative branch) I
1. D-glucose-6-phosphate:NADP+ 1-oxidoreductase, EC 1.1.1.363, 1.1.1.49
   NADP + D-glucose-6-phosphate <-> NADPH + H+ + 6-phospho-D-glucono-1-5-lactone  (cytosol)
   Genes: NWAT_RS11460 and NWAT_RS05110

Fatty acid activation
1. fatty-acid--CoA ligase (octadecenoate)
   ATP + CoA + octadecenoate -> PPi + AMP + Octadecenoyl-CoA  (cytosol)
   Genes: NWAT_RS08585 and NWAT_RS11205

L-lysine biosynthesis I
1. L-Aspartate-4-semialdehyde hydro-lyase (adding pyruvate and cyclizing), EC 4.2.1.52
   Pyruvate + L-Aspartate4-semialdehyde -> 2 H2O + H+ + Dihydrodipicolinate  (cytosol)

Fatty acid synthesis
1. b-ketoacyl synthetase (n-C18:1)
   15 NADPH + Acetyl-CoA + 22 H+ + 8 Malonyl-CoA -> 7 H2O + 15 NADP + 9 CoA + 8 CO2 + octadecenoate  (cytosol)

L-isoleucine degradation I
1. (S)-3-methyl-2-oxopentanoate:NAD+ 2-oxidoreductase (CoA-methylbutanoylating), EC 1.2.1.-, 1.2.1.25
   NAD + CoA + 3MOP -> NADH + CO2 + 2-Methylbutyryl-CoA  (cytosol)

Threonine and Lysine Metabolism
1. diaminopimelate dehydrogenase
   NADPH + NH3 + 2 H+ + tetrahydrodipicolinate -> NADP + meso-2,6-Diaminopimelate  (cytosol)

L-leucine degradation I
1. 4-methyl-2-oxopentanoate:NAD+ oxidoreductase (CoA-mehtylpropanoylating), EC 1.2.1.25
   NAD + CoA + 4MOP -> NADH + CO2 + Isovaleryl-CoA  (cytosol)